Pantothenate and CoA biosynthesis in Parahaemophilus parainfluenzae
Subsystem of Haemophilus_parainfluenzae (ChildrenGutMicrobialGEMs), a genome-scale metabolic model of Parahaemophilus parainfluenzae. It holds 11 reactions.

1. ATP:pantothenate 4'-phosphotransferase (rxn12510), EC 2.7.1.33
   ATP + PAN <=> ADP + 4-phosphopantothenate  (cytosol)

2. phosphopantothenate-cysteine ligase (rxn09177), EC 6.3.2.5
   L-Cysteine + CTP + 4-phosphopantothenate => PPi + CMP + (R)-4'-Phosphopantothenoyl-L-cysteine  (cytosol)

3. N-[(R)-4'-Phosphopantothenoyl]-L-cysteine carboxy-lyase (rxn02341), EC 4.1.1.36
   H+ + (R)-4'-Phosphopantothenoyl-L-cysteine => CO2 + Phosphopantetheine  (cytosol)

4. ATP:pantetheine-4'-phosphate adenylyltransferase (rxn02175), EC 2.7.7.3
   ATP + Phosphopantetheine <=> PPi + Dephospho-CoA  (cytosol)

5. ATP:dephospho-CoA 3'-phosphotransferase (rxn00100), EC 2.7.1.24
   ATP + Dephospho-CoA => ADP + CoA  (cytosol)

6. 4 Phosphopantothenate L cysteine ligase (rxn12512), EC 6.3.2.5
   ATP + L-Cysteine + 4-phosphopantothenate => PPi + (R)-4'-Phosphopantothenoyl-L-cysteine + AMP  (cytosol)

7. 2,3-Dihydroxy-3-methylbutanoate:NADP+ oxidoreductase (isomerizing) (rxn02186), EC 1.1.1.86
   H+ + NADPH + ALCTT <=> NADP + 2,3-Dihydroxy-isovalerate  (cytosol)

8. 2,3-Dihydroxy-3-methylbutanoate hydro-lyase (rxn00898), EC 4.2.1.9
   2,3-Dihydroxy-isovalerate => H2O + 3-Methyl-2-oxobutanoate  (cytosol)

9. 5,10-Methylenetetrahydrofolate:3-methyl-2-oxobutanoate (rxn00912), EC 2.1.2.11
   H2O + 3-Methyl-2-oxobutanoate + 5-10-Methylenetetrahydrofolate => Tetrahydrofolate + 2-Dehydropantoate  (cytosol)
   Genes: unknown gene

10. Pantoate NADP 2 oxidoreductase (rxn01790), EC 1.1.1.169
   NADP + Pantoate <=> H+ + NADPH + 2-Dehydropantoate  (cytosol)

11. CoA:apo-[acyl-carrier-protein] pantetheinephosphotransferase (rxn06023), EC 2.7.8.-
   CoA + apo-ACP => ACP + Adenosine 3-5-bisphosphate  (cytosol)
   Genes: unknown gene